Pentose Phosphate Pathway in an organism or community that the file does not name
Subsystem of iECO111_1330 (pascalaldo/bigg_models_data), a genome-scale metabolic model of an organism or community that the file does not name. It holds 12 reactions and 12 genes.

reaction | equation | compartment | EC | gene rule | PMID
glucose 6-phosphate dehydrogenase | NADP+ + D-Glucose 6-phosphate <=> 6-phospho-D-glucono-1,5-lactone + NADPH + H+ | cytosol | 1.1.1.363, 1.1.1.49 | ECO111_2360 | -
6-phosphogluconolactonase | 6-phospho-D-glucono-1,5-lactone + H2O => 6-Phospho-D-gluconate + H+ | cytosol | 3.1.1.31 | ECO111_0777 | -
6-phosphogluconate dehydratase | 6-Phospho-D-gluconate => H2O + 2-Dehydro-3-deoxy-D-gluconate 6-phosphate | cytosol | 4.2.1.12 | ECO111_2359 | -
2-dehydro-3-deoxy-phosphogluconate aldolase | 2-Dehydro-3-deoxy-D-gluconate 6-phosphate => Pyruvate + Glyceraldehyde 3-phosphate | cytosol | 4.1.2.14, 4.1.2.55 | ECO111_2358 | -
transaldolase | Glyceraldehyde 3-phosphate + Sedoheptulose 7-phosphate <=> D-Erythrose 4-phosphate + D-Fructose 6-phosphate | cytosol | 2.2.1.2 | ECO111_3184 or ECO111_0008 | -
Sedoheptulose 1,7-bisphosphate D-glyceraldehyde-3-phosphate-lyase | Sedoheptulose 1,7-bisphosphate <=> D-Erythrose 4-phosphate + Dihydroxyacetone phosphate | cytosol | 4.1.2, 4.1.2.13 | ECO111_3661 | -
transketolase | D-Xylulose 5-phosphate + D-Erythrose 4-phosphate <=> Glyceraldehyde 3-phosphate + D-Fructose 6-phosphate | cytosol | 2.2.1.1 | ECO111_3185 | -
transketolase | D-Xylulose 5-phosphate + alpha-D-Ribose 5-phosphate <=> Glyceraldehyde 3-phosphate + Sedoheptulose 7-phosphate | cytosol | 2.2.1.1 | ECO111_3185 | -
phosphofructokinase (s7p) | ATP + Sedoheptulose 7-phosphate => Sedoheptulose 1,7-bisphosphate + H+ + ADP | cytosol | 2.7.1, 2.7.1.11 | ECO111_4739 | -
phosphogluconate dehydrogenase | NADP+ + 6-Phospho-D-gluconate => NADPH + D-Ribulose 5-phosphate + CO2 | cytosol | 1.1.1.351, 1.1.1.44 | ECO111_2755 | -
ribulose 5-phosphate 3-epimerase | D-Ribulose 5-phosphate <=> D-Xylulose 5-phosphate | cytosol | 5.1.3.1 | ECO111_4195 | -
ribose-5-phosphate isomerase | alpha-D-Ribose 5-phosphate <=> D-Ribulose 5-phosphate | cytosol | 5.3.1.6 | ECO111_3651 | -

Genes: ECO111_2358, ECO111_2359, ECO111_3661, ECO111_2360, ECO111_2755, ECO111_4739, ECO111_0777, ECO111_4195, ECO111_3651, ECO111_3184, ECO111_0008, ECO111_3185